Reactions with no subsystem in Saccharomyces cerevisiae S288C (part 5 of 13)
Subsystem of yeast_7 (Fxe/biomodels), a genome-scale metabolic model of Saccharomyces cerevisiae S288C. It holds 2251 reactions and 700 genes.

reaction | equation | compartment | EC | gene rule | PMID
2577: CL synthase (1-16:0, 2-18:1, 3-16:1, 4-18:1), mitochondrial membrane | CDP-diacylglycerol (1-16:0, 2-18:1) + phosphatidylglycerol (1-16:1, 2-18:1) → CMP + H+ + cardiolipin (1-16:0, 2-18:1, 3-16:1, 4-18:1) | mitochondrial membrane | - | CRD1 [YDL142C] | -
2571: CL synthase (1-18:1, 2-16:1, 3-16:1, 4-18:1), mitochondrial membrane | CDP-diacylglycerol (1-18:1, 2-16:1) + phosphatidylglycerol (1-16:1, 2-18:1) → CMP + H+ + cardiolipin (1-18:1, 2-16:1, 3-16:1, 4-18:1) | mitochondrial membrane | - | CRD1 [YDL142C] | -
2565: CL synthase (1-18:0, 2-16:1, 3-16:1, 4-18:1), mitochondrial membrane | CDP-diacylglycerol (1-18:0, 2-16:1) + phosphatidylglycerol (1-16:1, 2-18:1) → CMP + H+ + cardiolipin (1-18:0, 2-16:1, 3-16:1, 4-18:1) | mitochondrial membrane | - | CRD1 [YDL142C] | -
2583: CL synthase (1-16:1, 2-18:1, 3-16:1, 4-18:1), mitochondrial membrane | CDP-diacylglycerol (1-16:1, 2-18:1) + phosphatidylglycerol (1-16:1, 2-18:1) → CMP + H+ + cardiolipin (1-16:1, 2-18:1, 3-16:1, 4-18:1) | mitochondrial membrane | - | CRD1 [YDL142C] | -
2575: CL synthase (1-16:0, 2-18:1, 3-18:1, 4-16:1), mitochondrial membrane | CDP-diacylglycerol (1-16:0, 2-18:1) + phosphatidylglycerol (1-18:1, 2-16:1) → CMP + H+ + cardiolipin (1-16:0, 2-18:1, 3-18:1, 4-16:1) | mitochondrial membrane | - | CRD1 [YDL142C] | -
2569: CL synthase (1-18:1, 2-16:1, 3-18:1, 4-16:1), mitochondrial membrane | CDP-diacylglycerol (1-18:1, 2-16:1) + phosphatidylglycerol (1-18:1, 2-16:1) → CMP + H+ + cardiolipin (1-18:1, 2-16:1, 3-18:1, 4-16:1) | mitochondrial membrane | - | CRD1 [YDL142C] | -
2563: CL synthase (1-18:0, 2-16:1, 3-18:1, 4-16:1), mitochondrial membrane | CDP-diacylglycerol (1-18:0, 2-16:1) + phosphatidylglycerol (1-18:1, 2-16:1) → CMP + H+ + cardiolipin (1-18:0, 2-16:1, 3-18:1, 4-16:1) | mitochondrial membrane | - | CRD1 [YDL142C] | -
2581: CL synthase (1-16:1, 2-18:1, 3-18:1, 4-16:1), mitochondrial membrane | CDP-diacylglycerol (1-16:1, 2-18:1) + phosphatidylglycerol (1-18:1, 2-16:1) → CMP + H+ + cardiolipin (1-16:1, 2-18:1, 3-18:1, 4-16:1) | mitochondrial membrane | - | CRD1 [YDL142C] | -
2576: CL synthase (1-16:0, 2-18:1, 3-16:0, 4-18:1), mitochondrial membrane | CDP-diacylglycerol (1-16:0, 2-18:1) + phosphatidylglycerol (1-16:0, 2-18:1) → CMP + H+ + cardiolipin (1-16:0, 2-18:1, 3-16:0, 4-18:1) | mitochondrial membrane | - | CRD1 [YDL142C] | -
2600: CL (1-16:0, 2-18:1, 3-16:0, 4-18:1) phospholipase (1-position), mitochondrial membrane | H2O + cardiolipin (1-16:0, 2-18:1, 3-16:0, 4-18:1) → H+ + palmitate + monolysocardiolipin (2-18:1, 3-16:0, 4-18:1) | mitochondrial membrane | - | CLD1 [YGR110W] | -
2616: CL (1-16:0, 2-18:1, 3-16:0, 4-18:1) phospholipase (3-position), mitochondrial membrane | H2O + cardiolipin (1-16:0, 2-18:1, 3-16:0, 4-18:1) → H+ + palmitate + monolysocardiolipin (1-16:0, 2-18:1, 4-18:1) | mitochondrial membrane | - | CLD1 [YGR110W] | -
2570: CL synthase (1-18:1, 2-16:1, 3-16:0, 4-18:1), mitochondrial membrane | CDP-diacylglycerol (1-18:1, 2-16:1) + phosphatidylglycerol (1-16:0, 2-18:1) → CMP + H+ + cardiolipin (1-18:1, 2-16:1, 3-16:0, 4-18:1) | mitochondrial membrane | - | CRD1 [YDL142C] | -
2564: CL synthase (1-18:0, 2-16:1, 3-16:0, 4-18:1), mitochondrial membrane | CDP-diacylglycerol (1-18:0, 2-16:1) + phosphatidylglycerol (1-16:0, 2-18:1) → CMP + H+ + cardiolipin (1-18:0, 2-16:1, 3-16:0, 4-18:1) | mitochondrial membrane | - | CRD1 [YDL142C] | -
2610: CL (1-18:0, 2-16:1, 3-16:0, 4-18:1) phospholipase (3-position), mitochondrial membrane | H2O + cardiolipin (1-18:0, 2-16:1, 3-16:0, 4-18:1) → H+ + palmitate + monolysocardiolipin (1-18:0, 2-16:1, 4-18:1) | mitochondrial membrane | - | CLD1 [YGR110W] | -
2594: CL (1-18:0, 2-16:1, 3-16:0, 4-18:1) phospholipase (1-position), mitochondrial membrane | H2O + cardiolipin (1-18:0, 2-16:1, 3-16:0, 4-18:1) → H+ + stearate + monolysocardiolipin (2-16:1, 3-16:0, 4-18:1) | mitochondrial membrane | - | CLD1 [YGR110W] | -
2582: CL synthase (1-16:1, 2-18:1, 3-16:0, 4-18:1), mitochondrial membrane | CDP-diacylglycerol (1-16:1, 2-18:1) + phosphatidylglycerol (1-16:0, 2-18:1) → CMP + H+ + cardiolipin (1-16:1, 2-18:1, 3-16:0, 4-18:1) | mitochondrial membrane | - | CRD1 [YDL142C] | -
2574: CL synthase (1-16:0, 2-18:1, 3-18:0, 4-16:1), mitochondrial membrane | CDP-diacylglycerol (1-16:0, 2-18:1) + phosphatidylglycerol (1-18:0, 2-16:1) → CMP + H+ + cardiolipin (1-16:0, 2-18:1, 3-18:0, 4-16:1) | mitochondrial membrane | - | CRD1 [YDL142C] | -
2615: CL (1-16:0, 2-18:1, 3-18:0, 4-16:1) phospholipase (3-position), mitochondrial membrane | H2O + cardiolipin (1-16:0, 2-18:1, 3-18:0, 4-16:1) → H+ + stearate + monolysocardiolipin (1-16:0, 2-18:1, 4-16:1) | mitochondrial membrane | - | CLD1 [YGR110W] | -
2598: CL (1-16:0, 2-18:1, 3-18:0, 4-16:1) phospholipase (1-position), mitochondrial membrane | H2O + cardiolipin (1-16:0, 2-18:1, 3-18:0, 4-16:1) → H+ + palmitate + monolysocardiolipin (2-18:1, 3-18:0, 4-16:1) | mitochondrial membrane | - | CLD1 [YGR110W] | -
2568: CL synthase (1-18:1, 2-16:1, 3-18:0, 4-16:1), mitochondrial membrane | CDP-diacylglycerol (1-18:1, 2-16:1) + phosphatidylglycerol (1-18:0, 2-16:1) → CMP + H+ + cardiolipin (1-18:1, 2-16:1, 3-18:0, 4-16:1) | mitochondrial membrane | - | CRD1 [YDL142C] | -
2562: CL synthase (1-18:0, 2-16:1, 3-18:0, 4-16:1), mitochondrial membrane | CDP-diacylglycerol (1-18:0, 2-16:1) + phosphatidylglycerol (1-18:0, 2-16:1) → CMP + H+ + cardiolipin (1-18:0, 2-16:1, 3-18:0, 4-16:1) | mitochondrial membrane | - | CRD1 [YDL142C] | -
2609: CL (1-18:0, 2-16:1, 3-18:0, 4-16:1) phospholipase (3-position), mitochondrial membrane | H2O + cardiolipin (1-18:0, 2-16:1, 3-18:0, 4-16:1) → H+ + stearate + monolysocardiolipin (1-18:0, 2-16:1, 4-16:1) | mitochondrial membrane | - | CLD1 [YGR110W] | -
2592: CL (1-18:0, 2-16:1, 3-18:0, 4-16:1) phospholipase (1-position), mitochondrial membrane | H2O + cardiolipin (1-18:0, 2-16:1, 3-18:0, 4-16:1) → H+ + stearate + monolysocardiolipin (2-16:1, 3-18:0, 4-16:1) | mitochondrial membrane | - | CLD1 [YGR110W] | -
2580: CL synthase (1-16:1, 2-18:1, 3-18:0, 4-16:1), mitochondrial membrane | CDP-diacylglycerol (1-16:1, 2-18:1) + phosphatidylglycerol (1-18:0, 2-16:1) → CMP + H+ + cardiolipin (1-16:1, 2-18:1, 3-18:0, 4-16:1) | mitochondrial membrane | - | CRD1 [YDL142C] | -
2443: CDP-diacylglycerol synthase (1-18:1, 2-16:1), mitochondrial membrane | CTP + H+ + phosphatidate (1-18:1, 2-16:1) ⇌ diphosphate + CDP-diacylglycerol (1-18:1, 2-16:1) | mitochondrial membrane | - | CDS1 [YBR029C] | -
2440: CDP-diacylglycerol synthase (1-16:0, 2-16:1), mitochondrial membrane | CTP + H+ + phosphatidate (1-16:0, 2-16:1) ⇌ diphosphate + CDP-diacylglycerol (1-16:0, 2-16:1) | mitochondrial membrane | - | CDS1 [YBR029C] | -
2441: CDP-diacylglycerol synthase (1-16:1, 2-16:1), mitochondrial membrane | CTP + H+ + phosphatidate (1-16:1, 2-16:1) ⇌ diphosphate + CDP-diacylglycerol (1-16:1, 2-16:1) | mitochondrial membrane | - | CDS1 [YBR029C] | -
2444: CDP-diacylglycerol synthase (1-16:0, 2-18:1), mitochondrial membrane | CTP + H+ + phosphatidate (1-16:0, 2-18:1) ⇌ diphosphate + CDP-diacylglycerol (1-16:0, 2-18:1) | mitochondrial membrane | - | CDS1 [YBR029C] | -
2445: CDP-diacylglycerol synthase (1-16:1, 2-18:1), mitochondrial membrane | CTP + H+ + phosphatidate (1-16:1, 2-18:1) ⇌ diphosphate + CDP-diacylglycerol (1-16:1, 2-18:1) | mitochondrial membrane | - | CDS1 [YBR029C] | -
3207: PI 4,5-P2 phosphatase (1-18:1, 2-18:1), cytoplasm | H2O + 1-phosphatidyl-1D-myo-inositol 4,5-bisphosphate (1-18:1, 2-18:1) → phosphate + 1-phosphatidyl-1D-myo-inositol 4-phosphate (1-18:1, 2-18:1) | cytoplasm | - | INP51 [YIL002C] or INP52 [YNL106C] or INP53 [YOR109W] | -
3159: PI 4-P phosphatase (1-18:1, 2-18:1), cytoplasm | H2O + 1-phosphatidyl-1D-myo-inositol 4-phosphate (1-18:1, 2-18:1) → phosphate + 1-phosphatidyl-1D-myo-inositol (1-18:1, 2-18:1) | cytoplasm | - | INP52 [YNL106C] or INP53 [YOR109W] | -
3970: isa 1-phosphatidyl-1D-myo-inositol for PI (1-18:1, 2-18:1) | 1-phosphatidyl-1D-myo-inositol (1-18:1, 2-18:1) → 0.737705 1-phosphatidyl-1D-myo-inositol | cytoplasm | - | - | -
3206: PI 4,5-P2 phosphatase (1-18:0, 2-18:1), cytoplasm | H2O + 1-phosphatidyl-1D-myo-inositol 4,5-bisphosphate (1-18:0, 2-18:1) → phosphate + 1-phosphatidyl-1D-myo-inositol 4-phosphate (1-18:0, 2-18:1) | cytoplasm | - | INP51 [YIL002C] or INP52 [YNL106C] or INP53 [YOR109W] | -
3158: PI 4-P phosphatase (1-18:0, 2-18:1), cytoplasm | H2O + 1-phosphatidyl-1D-myo-inositol 4-phosphate (1-18:0, 2-18:1) → phosphate + 1-phosphatidyl-1D-myo-inositol (1-18:0, 2-18:1) | cytoplasm | - | INP52 [YNL106C] or INP53 [YOR109W] | -
3969: isa 1-phosphatidyl-1D-myo-inositol for PI (1-18:0, 2-18:1) | 1-phosphatidyl-1D-myo-inositol (1-18:0, 2-18:1) → 0.737705 1-phosphatidyl-1D-myo-inositol | cytoplasm | - | - | -
3205: PI 4,5-P2 phosphatase (1-16:1, 2-18:1), cytoplasm | H2O + 1-phosphatidyl-1D-myo-inositol 4,5-bisphosphate (1-16:1, 2-18:1) → phosphate + 1-phosphatidyl-1D-myo-inositol 4-phosphate (1-16:1, 2-18:1) | cytoplasm | - | INP51 [YIL002C] or INP52 [YNL106C] or INP53 [YOR109W] | -
3157: PI 4-P phosphatase (1-16:1, 2-18:1), cytoplasm | H2O + 1-phosphatidyl-1D-myo-inositol 4-phosphate (1-16:1, 2-18:1) → phosphate + 1-phosphatidyl-1D-myo-inositol (1-16:1, 2-18:1) | cytoplasm | - | INP52 [YNL106C] or INP53 [YOR109W] | -
3968: isa 1-phosphatidyl-1D-myo-inositol for PI (1-16:1, 2-18:1) | 1-phosphatidyl-1D-myo-inositol (1-16:1, 2-18:1) → 0.704918 1-phosphatidyl-1D-myo-inositol | cytoplasm | - | - | -
3204: PI 4,5-P2 phosphatase (1-16:0, 2-18:1), cytoplasm | H2O + 1-phosphatidyl-1D-myo-inositol 4,5-bisphosphate (1-16:0, 2-18:1) → phosphate + 1-phosphatidyl-1D-myo-inositol 4-phosphate (1-16:0, 2-18:1) | cytoplasm | - | INP51 [YIL002C] or INP52 [YNL106C] or INP53 [YOR109W] | -
3156: PI 4-P phosphatase (1-16:0, 2-18:1), cytoplasm | H2O + 1-phosphatidyl-1D-myo-inositol 4-phosphate (1-16:0, 2-18:1) → phosphate + 1-phosphatidyl-1D-myo-inositol (1-16:0, 2-18:1) | cytoplasm | - | INP52 [YNL106C] or INP53 [YOR109W] | -
3967: isa 1-phosphatidyl-1D-myo-inositol for PI (1-16:0, 2-18:1) | 1-phosphatidyl-1D-myo-inositol (1-16:0, 2-18:1) → 0.704918 1-phosphatidyl-1D-myo-inositol | cytoplasm | - | - | -
3203: PI 4,5-P2 phosphatase (1-18:1, 2-16:1), cytoplasm | H2O + 1-phosphatidyl-1D-myo-inositol 4,5-bisphosphate (1-18:1, 2-16:1) → phosphate + 1-phosphatidyl-1D-myo-inositol 4-phosphate (1-18:1, 2-16:1) | cytoplasm | - | INP51 [YIL002C] or INP52 [YNL106C] or INP53 [YOR109W] | -
3155: PI 4-P phosphatase (1-18:1, 2-16:1), cytoplasm | H2O + 1-phosphatidyl-1D-myo-inositol 4-phosphate (1-18:1, 2-16:1) → phosphate + 1-phosphatidyl-1D-myo-inositol (1-18:1, 2-16:1) | cytoplasm | - | INP52 [YNL106C] or INP53 [YOR109W] | -
3966: isa 1-phosphatidyl-1D-myo-inositol for PI (1-18:1, 2-16:1) | 1-phosphatidyl-1D-myo-inositol (1-18:1, 2-16:1) → 0.704918 1-phosphatidyl-1D-myo-inositol | cytoplasm | - | - | -
3202: PI 4,5-P2 phosphatase (1-18:0, 2-16:1), cytoplasm | H2O + 1-phosphatidyl-1D-myo-inositol 4,5-bisphosphate (1-18:0, 2-16:1) → phosphate + 1-phosphatidyl-1D-myo-inositol 4-phosphate (1-18:0, 2-16:1) | cytoplasm | - | INP51 [YIL002C] or INP52 [YNL106C] or INP53 [YOR109W] | -
3154: PI 4-P phosphatase (1-18:0, 2-16:1), cytoplasm | H2O + 1-phosphatidyl-1D-myo-inositol 4-phosphate (1-18:0, 2-16:1) → phosphate + 1-phosphatidyl-1D-myo-inositol (1-18:0, 2-16:1) | cytoplasm | - | INP52 [YNL106C] or INP53 [YOR109W] | -
3965: isa 1-phosphatidyl-1D-myo-inositol for PI (1-18:0, 2-16:1) | 1-phosphatidyl-1D-myo-inositol (1-18:0, 2-16:1) → 0.704918 1-phosphatidyl-1D-myo-inositol | cytoplasm | - | - | -
3201: PI 4,5-P2 phosphatase (1-16:1, 2-16:1), cytoplasm | H2O + 1-phosphatidyl-1D-myo-inositol 4,5-bisphosphate (1-16:1, 2-16:1) → phosphate + 1-phosphatidyl-1D-myo-inositol 4-phosphate (1-16:1, 2-16:1) | cytoplasm | - | INP51 [YIL002C] or INP52 [YNL106C] or INP53 [YOR109W] | -
3153: PI 4-P phosphatase (1-16:1, 2-16:1), cytoplasm | H2O + 1-phosphatidyl-1D-myo-inositol 4-phosphate (1-16:1, 2-16:1) → phosphate + 1-phosphatidyl-1D-myo-inositol (1-16:1, 2-16:1) | cytoplasm | - | INP52 [YNL106C] or INP53 [YOR109W] | -
3964: isa 1-phosphatidyl-1D-myo-inositol for PI (1-16:1, 2-16:1) | 1-phosphatidyl-1D-myo-inositol (1-16:1, 2-16:1) → 0.672131 1-phosphatidyl-1D-myo-inositol | cytoplasm | - | - | -
3200: PI 4,5-P2 phosphatase (1-16:0, 2-16:1), cytoplasm | H2O + 1-phosphatidyl-1D-myo-inositol 4,5-bisphosphate (1-16:0, 2-16:1) → phosphate + 1-phosphatidyl-1D-myo-inositol 4-phosphate (1-16:0, 2-16:1) | cytoplasm | - | INP51 [YIL002C] or INP52 [YNL106C] or INP53 [YOR109W] | -
3152: PI 4-P phosphatase (1-16:0, 2-16:1), cytoplasm | H2O + 1-phosphatidyl-1D-myo-inositol 4-phosphate (1-16:0, 2-16:1) → phosphate + 1-phosphatidyl-1D-myo-inositol (1-16:0, 2-16:1) | cytoplasm | - | INP52 [YNL106C] or INP53 [YOR109W] | -
3963: isa 1-phosphatidyl-1D-myo-inositol for PI (1-16:0, 2-16:1) | 1-phosphatidyl-1D-myo-inositol (1-16:0, 2-16:1) → 0.672131 1-phosphatidyl-1D-myo-inositol | cytoplasm | - | - | -
3209: PI 4,5-P2 phosphatase (1-16:1, 2-16:1), ER membrane | H2O + 1-phosphatidyl-1D-myo-inositol 4,5-bisphosphate (1-16:1, 2-16:1) → phosphate + 1-phosphatidyl-1D-myo-inositol 4-phosphate (1-16:1, 2-16:1) | endoplasmic reticulum membrane | - | INP54 [YOL065C] | -
3161: PI 4-P phosphatase (1-16:1, 2-16:1), ER membrane | H2O + 1-phosphatidyl-1D-myo-inositol 4-phosphate (1-16:1, 2-16:1) → phosphate + 1-phosphatidyl-1D-myo-inositol (1-16:1, 2-16:1) | endoplasmic reticulum membrane | - | SAC1 [YKL212W] | -
3208: PI 4,5-P2 phosphatase (1-16:0, 2-16:1), ER membrane | H2O + 1-phosphatidyl-1D-myo-inositol 4,5-bisphosphate (1-16:0, 2-16:1) → phosphate + 1-phosphatidyl-1D-myo-inositol 4-phosphate (1-16:0, 2-16:1) | endoplasmic reticulum membrane | - | INP54 [YOL065C] | -
3160: PI 4-P phosphatase (1-16:0, 2-16:1), ER membrane | H2O + 1-phosphatidyl-1D-myo-inositol 4-phosphate (1-16:0, 2-16:1) → phosphate + 1-phosphatidyl-1D-myo-inositol (1-16:0, 2-16:1) | endoplasmic reticulum membrane | - | SAC1 [YKL212W] | -
0281: cis-prenyltransferase step 01 | farnesyl diphosphate + isopentenyl diphosphate → geranylgeranyl diphosphate + diphosphate | lipid particle | - | RER2 [YBR002C] or SRT1 [YMR101C] | -
0282: cis-prenyltransferase step 02 | geranylgeranyl diphosphate + isopentenyl diphosphate → pentaprenyl diphosphate + diphosphate | lipid particle | - | RER2 [YBR002C] or SRT1 [YMR101C] | -
0283: cis-prenyltransferase step 03 | isopentenyl diphosphate + pentaprenyl diphosphate → hexaprenyl diphosphate + diphosphate | lipid particle | - | RER2 [YBR002C] or SRT1 [YMR101C] | -
0284: cis-prenyltransferase step 04 | hexaprenyl diphosphate + isopentenyl diphosphate → heptaprenyl diphosphate + diphosphate | lipid particle | - | RER2 [YBR002C] or SRT1 [YMR101C] | -
0285: cis-prenyltransferase step 05 | heptaprenyl diphosphate + isopentenyl diphosphate → octaprenyl diphosphate + diphosphate | lipid particle | - | RER2 [YBR002C] or SRT1 [YMR101C] | -
0286: cis-prenyltransferase step 06 | isopentenyl diphosphate + octaprenyl diphosphate → diphosphate + nonaprenyl diphosphate | lipid particle | - | RER2 [YBR002C] or SRT1 [YMR101C] | -
0287: cis-prenyltransferase step 07 | isopentenyl diphosphate + nonaprenyl diphosphate → decaprenyl diphosphate + diphosphate | lipid particle | - | RER2 [YBR002C] or SRT1 [YMR101C] | -
0288: cis-prenyltransferase step 08 | decaprenyl diphosphate + isopentenyl diphosphate → diphosphate + undecaprenyl diphosphate | lipid particle | - | RER2 [YBR002C] or SRT1 [YMR101C] | -
0289: cis-prenyltransferase step 09 | isopentenyl diphosphate + undecaprenyl diphosphate → diphosphate + dodecaprenyl diphosphate | lipid particle | - | RER2 [YBR002C] or SRT1 [YMR101C] | -
0290: cis-prenyltransferase step 10 | isopentenyl diphosphate + dodecaprenyl diphosphate → diphosphate + tridecaprenyl diphosphate | lipid particle | - | RER2 [YBR002C] or SRT1 [YMR101C] | -
0291: cis-prenyltransferase step 11 | isopentenyl diphosphate + tridecaprenyl diphosphate → diphosphate + tetradecaprenyl diphosphate | lipid particle | - | RER2 [YBR002C] or SRT1 [YMR101C] | -
0292: cis-prenyltransferase step 12 | isopentenyl diphosphate + tetradecaprenyl diphosphate → diphosphate + pentadecaprenyl diphosphate | lipid particle | - | RER2 [YBR002C] or SRT1 [YMR101C] | -
0293: cis-prenyltransferase step 13 | isopentenyl diphosphate + pentadecaprenyl diphosphate → diphosphate + hexadecaprenyl diphosphate | lipid particle | - | RER2 [YBR002C] or SRT1 [YMR101C] | -
0294: cis-prenyltransferase step 14 | isopentenyl diphosphate + hexadecaprenyl diphosphate ⇌ diphosphate + heptadecaprenyl diphosphate | lipid particle | - | RER2 [YBR002C] or SRT1 [YMR101C] | -
0295: cis-prenyltransferase step 15 | isopentenyl diphosphate + heptadecaprenyl diphosphate ⇌ diphosphate + octadecaprenyl diphosphate | lipid particle | - | RER2 [YBR002C] or SRT1 [YMR101C] | -
0296: cis-prenyltransferase step 16 | isopentenyl diphosphate + octadecaprenyl diphosphate → diphosphate + nonadecaprenyl diphosphate | lipid particle | - | RER2 [YBR002C] or SRT1 [YMR101C] | -
1368: isa dolichol | nonadecaprenyl diphosphate → 0.863636 dolichol | lipid particle | - | - | -
0297: cis-prenyltransferase step 17 | isopentenyl diphosphate + nonadecaprenyl diphosphate → diphosphate + icosaprenyl diphosphate | lipid particle | - | RER2 [YBR002C] or SRT1 [YMR101C] | -
0298: cis-prenyltransferase step 18 | isopentenyl diphosphate + icosaprenyl diphosphate → diphosphate + henicosaprenyl diphosphate | lipid particle | - | RER2 [YBR002C] or SRT1 [YMR101C] | -
1370: isa dolichol | henicosaprenyl diphosphate → 0.954545 dolichol | lipid particle | - | - | -
0299: cis-prenyltransferase step 19 | isopentenyl diphosphate + henicosaprenyl diphosphate → diphosphate + docosaprenyl diphosphate | lipid particle | - | RER2 [YBR002C] or SRT1 [YMR101C] | -
1371: isa dolichol | docosaprenyl diphosphate → dolichol | lipid particle | - | - | -
1369: isa dolichol | icosaprenyl diphosphate → 0.909091 dolichol | lipid particle | - | - | -
1367: isa dolichol | octadecaprenyl diphosphate → 0.818182 dolichol | lipid particle | - | - | -
1366: isa dolichol | heptadecaprenyl diphosphate → 0.772727 dolichol | lipid particle | - | - | -
1365: isa dolichol | hexadecaprenyl diphosphate → 0.727273 dolichol | lipid particle | - | - | -
1364: isa dolichol | pentadecaprenyl diphosphate → 0.681818 dolichol | lipid particle | - | - | -
1363: isa dolichol | tetradecaprenyl diphosphate → 0.636364 dolichol | lipid particle | - | - | -
0993: serine palmitotransferase | palmitoyl-CoA + L-serine → 3-ketosphinganine + CO2 + CoA | endoplasmic reticulum | - | (TSC3 [YBR058C-A] and LCB2 [YDR062W] and LCB1 [YMR296C]) or (LCB2 [YDR062W] and LCB1 [YMR296C]) | -
0041: 3-dehydrosphinganine reductase | 3-ketosphinganine + 2 H+ + NADPH → NADP(+) + sphinganine | endoplasmic reticulum | - | TSC10 [YBR265W] | -
0264: ceramide-1 synthase (26C) | hexacosanoyl-CoA + sphinganine → CoA + H+ + ceramide-1 (C26) | endoplasmic reticulum | - | (LAG1 [YHL003C] and LIP1 [YMR298W]) or (LAC1 [YKL008C] and LIP1 [YMR298W]) | -
0263: ceramide-1 synthase (24C) | tetracosanoyl-CoA + sphinganine → CoA + H+ + ceramide-1 (C24) | endoplasmic reticulum | - | (LAG1 [YHL003C] and LIP1 [YMR298W]) or (LAC1 [YKL008C] and LIP1 [YMR298W]) | -
1007: sphingolipid long chain base kinase (sphinganine) | ATP + sphinganine → ADP + H+ + sphinganine 1-phosphate | endoplasmic reticulum | - | LCB5 [YLR260W] or LCB4 [YOR171C] | -
1005: sphingoid base-phosphate phosphatase (sphinganine 1-phosphatase) | H2O + sphinganine 1-phosphate → phosphate + sphinganine | endoplasmic reticulum | - | LCB3 [YJL134W] or YSR3 [YKR053C] | -
0922: phytosphingosine synthesis | H+ + NADPH + oxygen + sphinganine → H2O + NADP(+) + phytosphingosine | endoplasmic reticulum | - | SUR2 [YDR297W] | -
1003: sphinganine phosphate lyase | sphinganine 1-phosphate → O-phosphoethanolamine + hexadecanal | endoplasmic reticulum | - | DPL1 [YDR294C] | -
0668: itaconate-CoA ligase (ADP-forming) | ATP + CoA + itaconate ⇌ ADP + itaconyl-CoA + phosphate | mitochondrion | - | LSC2 [YGR244C] and LSC1 [YOR142W] | -
0198: alpha-glucosidase | H2O + maltose → 2 D-glucose | cytoplasm | - | MAL32 [YBR299W] or IMA1 [YGR287C] or MAL12 [YGR292W] or IMA3 [YIL172C] or IMA5 [YJL216C] or IMA4 [YJL221C] | -
0534: hexokinase (D-glucose:ATP) | ATP + D-glucose → ADP + D-glucose 6-phosphate + H+ | cytoplasm | - | GLK1 [YCL040W] or HXK1 [YFR053C] or HXK2 [YGL253W] | -
0195: alpha,alpha-trehalose-phosphate synthase (UDP-forming) | D-glucose 6-phosphate + UDP-D-glucose → H+ + alpha,alpha-trehalose 6-phosphate + UDP | cytoplasm | - | (TPS1 [YBR126C] and TPS2 [YDR074W] and TSL1 [YML100W]) or (TPS1 [YBR126C] and TPS2 [YDR074W] and TPS3 [YMR261C]) | -
1051: trehalose-phosphatase | H2O + alpha,alpha-trehalose 6-phosphate → phosphate + trehalose | cytoplasm | - | (TPS1 [YBR126C] and TPS2 [YDR074W] and TSL1 [YML100W]) or (TPS1 [YBR126C] and TPS2 [YDR074W] and TPS3 [YMR261C]) | -
0194: alpha,alpha-trehalase | H2O + trehalose → 2 D-glucose | cytoplasm | - | NTH1 [YDR001C] | -
0888: phosphoglucomutase | D-glucose 6-phosphate ⇌ D-glucose 1-phosphate | cytoplasm | - | PGM1 [YKL127W] or PGM2 [YMR105C] | -
1071: UDPglucose--hexose-1-phosphate uridylyltransferase | alpha-D-galactose 1-phosphate + UDP-D-glucose ⇌ D-glucose 1-phosphate + UDP-D-galactose | cytoplasm | - | GAL7 [YBR018C] | -
1084: UTP-glucose-1-phosphate uridylyltransferase | D-glucose 1-phosphate + H+ + UTP ⇌ diphosphate + UDP-D-glucose | cytoplasm | - | UGP1 [YKL035W] | -
0510: glycogen (starch) synthase | H2O + UDP-D-glucose → glycogen + H+ + UDP | cytoplasm | - | (GSY1 [YFR015C] and GLG2 [YJL137C]) or (GSY1 [YFR015C] and GLG1 [YKR058W]) or (GLG2 [YJL137C] and GSY2 [YLR258W]) or (GLG1 [YKR058W] and GSY2 [YLR258W]) | -
0511: glycogen phosphorylase | glycogen + phosphate → D-glucose 1-phosphate | cytoplasm | - | GPH1 [YPR160W] | -
0463: glucan 1,4-alpha-glucosidase | glycogen + H2O → D-glucose | cytoplasm | - | GDB1 [YPR184W] | -
1070: UDPglucose 4-epimerase | UDP-D-glucose ⇌ UDP-D-galactose | cytoplasm | - | GAL10 [YBR019C] | -
1068: UDP-glucose:ergosterol glucosyltransferase | ergosterol + UDP-D-glucose → ergosterol 3-beta-D-glucoside + H+ + UDP | cytoplasm | - | ATG26 [YLR189C] | -
0758: myo-inositol-1-phosphate synthase | D-glucose 6-phosphate → 1D-myo-inositol 1-phosphate | cytoplasm | - | INO1 [YJL153C] | -
0757: myo-inositol 1-phosphatase | H2O + 1D-myo-inositol 1-phosphate → myo-inositol + phosphate | cytoplasm | - | INM2 [YDR287W] or INM1 [YHR046C] | -
0199: amidase | 4-guanidinobutanamide + H2O → 4-guanidinobutanoic acid + ammonium | cytoplasm | - | HER2 [YMR293C] | -
0192: alpha 1,2-mannosyltransferase | GDP-alpha-D-mannose + beta-D-mannosyldiacetylchitobiosyldiphosphodolichol → GDP + H+ + alpha-D-mannosyl-beta-D-mannosyldiacetylchitobiosyldiphosphodolichol | Golgi | - | KTR4 [YBR199W] or KTR3 [YBR205W] or KRE2 [YDR483W] or YUR1 [YJL139C] or KTR2 [YKR061W] or KTR5 [YNL029C] or KTR1 [YOR099W] or KTR6 [YPL053C] | -
0060: 3-isopropylmalate dehydratase | (2R,3S)-3-isopropylmalate ⇌ 2-isopropylmaleic acid + H2O | cytoplasm | - | LEU1 [YGL009C] | -
0061: 3-isopropylmalate dehydrogenase | (2R,3S)-3-isopropylmalate + NAD → (2S)-2-isopropyl-3-oxosuccinate + H+ + NADH | cytoplasm | - | LEU2 [YCL018W] | -
0029: 2-oxo-4-methyl-3-carboxypentanoate decarboxylation | (2S)-2-isopropyl-3-oxosuccinate + H+ → 4-methyl-2-oxopentanoate + CO2 | cytoplasm | - | BAT2 [YJR148W] | -
1506: isa M(IP)2C | inositol phosphomannosylinositol phosphoceramide C (C26) → inositol phosphomannosylinositol phosphoceramide | mitochondrion | - | - | -
1362: isa complex sphingolipid | inositol phosphomannosylinositol phosphoceramide → complex sphingolipid | mitochondrion | - | - | -
0069: 4-hydroxy-L-threonine synthase | H2O + 4-(phosphonooxy)-L-threonine → 4-hydroxy-L-threonine + phosphate | cytoplasm | - | THR4 [YCR053W] | -
1508: isa M(IP)2C | inositol phosphomannosylinositol phosphoceramide D (C26) → inositol phosphomannosylinositol phosphoceramide | mitochondrion | - | - | -
1613: 5'-nucleotidase (AMP) | AMP + H2O → adenosine + phosphate | cytoplasm | - | - | -
0756: MIPC synthase | GDP-alpha-D-mannose + inositol-P-ceramide D (C26) → GDP + mannosylinositol phosphorylceramide D (C26) | Golgi | - | (CSG2 [YBR036C] and CSH1 [YBR161W]) or (CSG2 [YBR036C] and SUR1 [YPL057C]) | -
1518: isa MIPC | mannosylinositol phosphorylceramide D (C26) → mannosylinositol phosphorylceramide | Golgi | - | - | -
2847: phosphatidylinositol 4-kinase (1-18:1, 2-16:1), nucleus | ATP + 1-phosphatidyl-1D-myo-inositol (1-18:1, 2-16:1) → ADP + H+ + 1-phosphatidyl-1D-myo-inositol 4-phosphate (1-18:1, 2-16:1) | nucleus | - | PIK1 [YNL267W] | -
2863: PI 4-P 5-kinase (1-18:1, 2-16:1), nucleus | ATP + 1-phosphatidyl-1D-myo-inositol 4-phosphate (1-18:1, 2-16:1) → ADP + H+ + 1-phosphatidyl-1D-myo-inositol 4,5-bisphosphate (1-18:1, 2-16:1) | nucleus | - | MSS4 [YDR208W] | -
3093: PI 4,5-P2 phospholipase C (1-18:1, 2-16:1), nucleus | H2O + 1-phosphatidyl-1D-myo-inositol 4,5-bisphosphate (1-18:1, 2-16:1) → H+ + 1D-myo-inositol 1,4,5-trisphosphate + diglyceride (1-18:1, 2-16:1) | nucleus | - | PLC1 [YPL268W] | -
0574: inositol-1,4,5-triphosphate 6-kinase, nucleus | ATP + H+ + 1D-myo-inositol 1,4,5-trisphosphate → ADP + 1D-myo-inositol 1,4,5,6-tetrakisphosphate | nucleus | - | ARG82 [YDR173C] | -
0573: inositol-1,4,5,6- tetrakisphosphate 3-kinase, nucleus | ATP + H+ + 1D-myo-inositol 1,4,5,6-tetrakisphosphate → ADP + myo-inositol 1,3,4,5,6-pentakisphosphate | nucleus | - | ARG82 [YDR173C] | -
0571: inositol-1,3,4,5,6-pentakisphosphate 2-kinase | ATP + H+ + myo-inositol 1,3,4,5,6-pentakisphosphate → ADP + myo-inositol hexakisphosphate | nucleus | - | IPK1 [YDR315C] | -
0575: inositol-1,4,5-trisphosphate 3-kinase, nucleus | ATP + H+ + 1D-myo-inositol 1,4,5-trisphosphate → ADP + 1D-myo-inositol 1,3,4,5-tetrakisphosphate | nucleus | - | ARG82 [YDR173C] | -
0572: inositol-1,3,4,5-triphosphate 6-kinase, nucleus | ATP + H+ + 1D-myo-inositol 1,3,4,5-tetrakisphosphate → ADP + myo-inositol 1,3,4,5,6-pentakisphosphate | nucleus | - | ARG82 [YDR173C] | -
0751: MIPC synthase | GDP-alpha-D-mannose + inositol-P-ceramide B (C24) → GDP + mannosylinositol phosphorylceramide B (C24) | Golgi | - | (CSG2 [YBR036C] and CSH1 [YBR161W]) or (CSG2 [YBR036C] and SUR1 [YPL057C]) | -
1515: isa MIPC | mannosylinositol phosphorylceramide B (C24) → 0.964286 mannosylinositol phosphorylceramide | Golgi | - | - | -
0752: MIPC synthase | GDP-alpha-D-mannose + inositol-P-ceramide B (C26) → GDP + mannosylinositol phosphorylceramide B (C26) | Golgi | - | (CSG2 [YBR036C] and CSH1 [YBR161W]) or (CSG2 [YBR036C] and SUR1 [YPL057C]) | -
1516: isa MIPC | mannosylinositol phosphorylceramide B (C26) → mannosylinositol phosphorylceramide | Golgi | - | - | -
0753: MIPC synthase | GDP-alpha-D-mannose + inositol-P-ceramide C (C24) → GDP + mannosylinositol phosphorylceramide C (C24) | Golgi | - | (CSG2 [YBR036C] and CSH1 [YBR161W]) or (CSG2 [YBR036C] and SUR1 [YPL057C]) | -
1511: isa MIPC | mannosylinositol phosphorylceramide C (C24) → 0.964286 mannosylinositol phosphorylceramide | Golgi | - | - | -
0853: phenylalanyl-tRNA synthetase | ATP + L-phenylalanine + tRNA(Phe), mitchondrial → AMP + Phe-tRNA(Phe) + diphosphate | mitochondrion | - | MSF1 [YPR047W] | -
0525: GTP cyclohydrolase II | GTP + 3 H2O → 2,5-diamino-4-hydroxy-6-(5-phosphoribosylamino)pyrimidine + formate + 2 H+ + diphosphate | cytoplasm | - | RIB1 [YBL033C] | -
0015: 2,5-diamino-6-ribosylamino-4(3H)-pyrimidinone 5'-phosphate reductase (NADPH) | 2,5-diamino-4-hydroxy-6-(5-phosphoribosylamino)pyrimidine + H+ + NADPH → 2,5-diamino-6-(5-phosphono)ribitylamino-4(3H)-pyrimidinone + NADP(+) | cytoplasm | - | RIB7 [YBR153W] | -
0014: 2,5-diamino-6-ribitylamino-4(3H)-pyrimidinone 5'-phosphate deaminase | 2,5-diamino-6-(5-phosphono)ribitylamino-4(3H)-pyrimidinone + H2O + H+ → 5-amino-6-(5-phosphoribitylamino)uracil + ammonium | cytoplasm | - | RIB2 [YOL066C] | -
2030: pyrimidine phosphatase | 5-amino-6-(5-phosphoribitylamino)uracil + H2O → 5-amino-6-(D-ribitylamino)uracil + phosphate | cytoplasm | - | - | -
0524: GTP cyclohydrolase I | GTP + H2O → 7,8-dihydroneopterin 3'-triphosphate + formate + H+ | cytoplasm | - | FOL2 [YGR267C] | -
0188: alkaline phosphatase (dihydroneopterin) | 7,8-dihydroneopterin 3'-triphosphate + 3 H2O → 7,8-dihydroneopterin + 2 H+ + 3 phosphate | cytoplasm | - | PHO8 [YDR481C] | -
1744: dihydroneopterin triphosphate pyrophosphatase | 7,8-dihydroneopterin 3'-triphosphate + H2O → 7,8-dihydroneopterin 3'-phosphate + H+ + diphosphate | cytoplasm | - | - | -
0348: dihydroneopterin monophosphate dephosphorylase | 7,8-dihydroneopterin 3'-phosphate + H2O → 7,8-dihydroneopterin + phosphate | cytoplasm | - | GET3 [YDL100C] | -
0458: galactokinase | ATP + D-galactose → ADP + alpha-D-galactose 1-phosphate + H+ | cytoplasm | - | GAL1 [YBR020W] | -
0459: galactose-1-phosphate uridylyltransferase | alpha-D-galactose 1-phosphate + H+ + UTP → diphosphate + UDP-D-galactose | cytoplasm | - | GAL7 [YBR018C] | -
0985: S-adenosyl-L-methionine:3-hexaprenyl-4,5-dihydroxylate O-methyltransferase | 3-hexaprenyl-4,5-dihydroxybenzoic acid + S-adenosyl-L-methionine → 3-hexaprenyl-4-hydroxy-5-methoxybenzoic acid + S-adenosyl-L-homocysteine + H+ | mitochondrion | - | COQ4 [YDR204W] and COQ8 [YGL119W] and COQ6 [YGR255C] and COQ9 [YLR201C] and COQ5 [YML110C] and COQ3 [YOL096C] and CAT5 [YOR125C] | -
0044: 3-hexaprenyl-4-hydroxy-5-methoxybenzoate decarboxylase | 3-hexaprenyl-4-hydroxy-5-methoxybenzoic acid + H+ → 2-hexaprenyl-6-methoxyphenol + CO2 | mitochondrion | - | - | -
0022: 2-hexaprenyl-6-methoxyphenol monooxygenase | 2-hexaprenyl-6-methoxyphenol + oxygen → 2-hexaprenyl-6-methoxy-1,4-benzoquinone + H2O | mitochondrion | - | COQ4 [YDR204W] and COQ8 [YGL119W] and COQ6 [YGR255C] and COQ9 [YLR201C] and COQ5 [YML110C] and COQ3 [YOL096C] and CAT5 [YOR125C] | -
0021: 2-hexaprenyl-6-methoxy-1,4-benzoquinone methyltransferase | 2-hexaprenyl-6-methoxy-1,4-benzoquinone + S-adenosyl-L-methionine → 2-hexaprenyl-6-methoxy-3-methyl-1,4-benzoquinone + S-adenosyl-L-homocysteine + H+ | mitochondrion | - | COQ4 [YDR204W] and COQ8 [YGL119W] and COQ6 [YGR255C] and COQ9 [YLR201C] and COQ5 [YML110C] and COQ3 [YOL096C] and CAT5 [YOR125C] | -
0963: quinone oxidoreductase | 2-hexaprenyl-6-methoxy-3-methyl-1,4-benzoquinone + H+ + NADH + oxygen → 2-hexaprenyl-5-hydroxy-6-methoxy-3-methyl-1,4-benzoquinone + H2O + NAD | mitochondrion | - | COQ4 [YDR204W] and COQ8 [YGL119W] and COQ6 [YGR255C] and COQ9 [YLR201C] and COQ5 [YML110C] and COQ3 [YOL096C] and CAT5 [YOR125C] | -
0532: hexaprenyldihydroxybenzoate methyltransferase | 2-hexaprenyl-5-hydroxy-6-methoxy-3-methyl-1,4-benzoquinone + S-adenosyl-L-methionine + H+ → S-adenosyl-L-homocysteine + ubiquinol-6 | mitochondrion | - | COQ4 [YDR204W] and COQ8 [YGL119W] and COQ6 [YGR255C] and COQ9 [YLR201C] and COQ5 [YML110C] and COQ3 [YOL096C] and CAT5 [YOR125C] | -
2194: fatty-acid--CoA ligase (dodecanoate), ER membrane | ATP + CoA + laurate ⇌ AMP + lauroyl-CoA + diphosphate | endoplasmic reticulum membrane | - | FAA1 [YOR317W] | -
2154: elongase I (3-oxotetradecanoyl-CoA) | lauroyl-CoA + H+ + malonyl-CoA → 3-oxotetradecanoyl-CoA + CO2 + CoA | endoplasmic reticulum membrane | - | ELO1 [YJL196C] | -
2161: B-ketoacyl-CoA reductase ((S)-3-hydroxytetradecanoyl-CoA) | 3-oxotetradecanoyl-CoA + H+ + NADPH → (S)-3-hydroxytetradecanoyl-CoA + NADP(+) | endoplasmic reticulum membrane | - | IFA38 [YBR159W] | -
2168: B-hydroxyacyl-CoA dehydratase (trans-tetradec-2-enoyl-CoA) | (S)-3-hydroxytetradecanoyl-CoA ⇌ H2O + trans-tetradec-2-enoyl-CoA | endoplasmic reticulum membrane | - | PHS1 [YJL097W] | -
2175: trans-2-enoyl-CoA reductase (n-C14:0CoA) | H+ + NADPH + trans-tetradec-2-enoyl-CoA → NADP(+) + myristoyl-CoA | endoplasmic reticulum membrane | - | TSC13 [YDL015C] | -
2195: fatty-acid--CoA ligase (tetradecanoate), ER membrane | ATP + CoA + myristate ⇌ AMP + diphosphate + myristoyl-CoA | endoplasmic reticulum membrane | - | FAA4 [YMR246W] or FAA1 [YOR317W] | -
2155: elongase I (3-oxopalmitoyl-CoA) | H+ + malonyl-CoA + myristoyl-CoA → 3-oxopalmitoyl-CoA + CO2 + CoA | endoplasmic reticulum membrane | - | ELO1 [YJL196C] | -
2162: B-ketoacyl-CoA reductase ((S)-3-hydroxypalmitoyl-CoA) | 3-oxopalmitoyl-CoA + H+ + NADPH → (S)-3-hydroxypalmitoyl-CoA + NADP(+) | endoplasmic reticulum membrane | - | IFA38 [YBR159W] | -
2169: B-hydroxyacyl-CoA dehydratase (trans-hexadec-2-enoyl-CoA) | (S)-3-hydroxypalmitoyl-CoA ⇌ H2O + trans-hexadec-2-enoyl-CoA | endoplasmic reticulum membrane | - | PHS1 [YJL097W] | -
2176: trans-2-enoyl-CoA reductase (n-C16:0CoA) | H+ + NADPH + trans-hexadec-2-enoyl-CoA → NADP(+) + palmitoyl-CoA | endoplasmic reticulum membrane | - | TSC13 [YDL015C] | -
2312: dihydroxyacetone phosphate acyltransferase (16:0), ER membrane | dihydroxyacetone phosphate + palmitoyl-CoA → CoA + acylglycerone phosphate (16:0) | endoplasmic reticulum membrane | - | SCT1 [YBL011W] or GPT2 [YKR067W] | -
2324: acyl dhap reductase (16:0), ER membrane | H+ + NADPH + acylglycerone phosphate (16:0) → NADP(+) + 1-acyl-sn-glycerol 3-phosphate (16:0) | endoplasmic reticulum membrane | - | AYR1 [YIL124W] | -
2332: 1-acyl-sn-glycerol-3-phosphate acyltransferase (1-16:0, 2-16:1), ER membrane | palmitoleoyl-CoA + 1-acyl-sn-glycerol 3-phosphate (16:0) → CoA + phosphatidate (1-16:0, 2-16:1) | endoplasmic reticulum membrane | - | ALE1 [YOR175C] | -
2432: CDP-diacylglycerol synthase (1-16:0, 2-16:1), ER membrane | CTP + H+ + phosphatidate (1-16:0, 2-16:1) ⇌ diphosphate + CDP-diacylglycerol (1-16:0, 2-16:1) | endoplasmic reticulum membrane | - | CDS1 [YBR029C] | -
2446: PS synthase (1-16:0, 2-16:1), ER membrane | CDP-diacylglycerol (1-16:0, 2-16:1) + L-serine → CMP + H+ + phosphatidyl-L-serine (1-16:0, 2-16:1) | endoplasmic reticulum membrane | - | CHO1 [YER026C] | -
3979: isa phosphatidyl-L-serine for PS (1-16:0, 2-16:1) | phosphatidyl-L-serine (1-16:0, 2-16:1) → 0.655172 phosphatidyl-L-serine | endoplasmic reticulum membrane | - | - | -
2454: PI synthase (1-16:0, 2-16:1), ER membrane | myo-inositol + CDP-diacylglycerol (1-16:0, 2-16:1) → CMP + H+ + 1-phosphatidyl-1D-myo-inositol (1-16:0, 2-16:1) | endoplasmic reticulum membrane | - | PIS1 [YPR113W] | -
2344: PA phosphatase (1-16:0, 2-16:1), ER membrane | H2O + phosphatidate (1-16:0, 2-16:1) → phosphate + diglyceride (1-16:0, 2-16:1) | endoplasmic reticulum membrane | - | PAH1 [YMR165C] | -
2512: DAG kinase (1-16:0, 2-16:1), ER membrane | CTP + diglyceride (1-16:0, 2-16:1) → CDP + H+ + phosphatidate (1-16:0, 2-16:1) | endoplasmic reticulum membrane | - | DGK1 [YOR311C] | -
2886: PE (1-18:0, 2-16:1) diacylglycerol (1-16:0, 2-16:1) acyltransferase, ER membrane | diglyceride (1-16:0, 2-16:1) + phosphatidylethanolamine (1-18:0, 2-16:1) ⇌ triglyceride (1-16:0, 2-16:1, 3-16:1) + 1-acylglycerophosphoethanolamine (18:0) | endoplasmic reticulum membrane | - | LRO1 [YNR008W] | -
2887: PE (1-18:1, 2-16:1) diacylglycerol (1-16:0, 2-16:1) acyltransferase, ER membrane | diglyceride (1-16:0, 2-16:1) + phosphatidylethanolamine (1-18:1, 2-16:1) ⇌ triglyceride (1-16:0, 2-16:1, 3-16:1) + 1-acylglycerophosphoethanolamine (18:1) | endoplasmic reticulum membrane | - | LRO1 [YNR008W] | -
2884: PE (1-16:0, 2-16:1) diacylglycerol (1-16:0, 2-16:1) acyltransferase, ER membrane | diglyceride (1-16:0, 2-16:1) + phosphatidylethanolamine (1-16:0, 2-16:1) ⇌ triglyceride (1-16:0, 2-16:1, 3-16:1) + 1-acylglycerophosphoethanolamine (16:0) | endoplasmic reticulum membrane | - | LRO1 [YNR008W] | -
2885: PE (1-16:1, 2-16:1) diacylglycerol (1-16:0, 2-16:1) acyltransferase, ER membrane | diglyceride (1-16:0, 2-16:1) + phosphatidylethanolamine (1-16:1, 2-16:1) ⇌ triglyceride (1-16:0, 2-16:1, 3-16:1) + 1-acylglycerophosphoethanolamine (16:1) | endoplasmic reticulum membrane | - | LRO1 [YNR008W] | -
2950: PC (1-18:0, 2-16:1) diacylglycerol (1-16:0, 2-16:1) acyltransferase, ER membrane | diglyceride (1-16:0, 2-16:1) + phosphatidylcholine (1-18:0, 2-16:1) ⇌ triglyceride (1-16:0, 2-16:1, 3-16:1) + 1-acylglycerophosphocholine (18:0) | endoplasmic reticulum membrane | - | LRO1 [YNR008W] | -
2951: PC (1-18:1, 2-16:1) diacylglycerol (1-16:0, 2-16:1) acyltransferase, ER membrane | diglyceride (1-16:0, 2-16:1) + phosphatidylcholine (1-18:1, 2-16:1) ⇌ triglyceride (1-16:0, 2-16:1, 3-16:1) + 1-acylglycerophosphocholine (18:1) | endoplasmic reticulum membrane | - | LRO1 [YNR008W] | -
2949: PC (1-16:1, 2-16:1) diacylglycerol (1-16:0, 2-16:1) acyltransferase, ER membrane | diglyceride (1-16:0, 2-16:1) + phosphatidylcholine (1-16:1, 2-16:1) ⇌ triglyceride (1-16:0, 2-16:1, 3-16:1) + 1-acylglycerophosphocholine (16:1) | endoplasmic reticulum membrane | - | LRO1 [YNR008W] | -
2948: PC (1-16:0, 2-16:1) diacylglycerol (1-16:0, 2-16:1) acyltransferase, ER membrane | diglyceride (1-16:0, 2-16:1) + phosphatidylcholine (1-16:0, 2-16:1) ⇌ triglyceride (1-16:0, 2-16:1, 3-16:1) + 1-acylglycerophosphocholine (16:0) | endoplasmic reticulum membrane | - | LRO1 [YNR008W] | -
4014: isa triglyceride for TAG (1-16:0, 2-16:1, 3-16:1) | triglyceride (1-16:0, 2-16:1, 3-16:1) → 0.62963 triglyceride | endoplasmic reticulum membrane | - | - | -
2992: PC (1-16:0, 2-18:1) diacylglycerol (1-16:1, 2-18:1) acyltransferase, ER membrane | diglyceride (1-16:1, 2-18:1) + phosphatidylcholine (1-16:0, 2-18:1) ⇌ triglyceride (1-16:1, 2-18:1, 3-18:1) + 1-acylglycerophosphocholine (16:0) | endoplasmic reticulum membrane | - | LRO1 [YNR008W] | -
2993: PC (1-16:1, 2-18:1) diacylglycerol (1-16:1, 2-18:1) acyltransferase, ER membrane | diglyceride (1-16:1, 2-18:1) + phosphatidylcholine (1-16:1, 2-18:1) ⇌ triglyceride (1-16:1, 2-18:1, 3-18:1) + 1-acylglycerophosphocholine (16:1) | endoplasmic reticulum membrane | - | LRO1 [YNR008W] | -
2994: PC (1-18:0, 2-18:1) diacylglycerol (1-16:1, 2-18:1) acyltransferase, ER membrane | diglyceride (1-16:1, 2-18:1) + phosphatidylcholine (1-18:0, 2-18:1) ⇌ triglyceride (1-16:1, 2-18:1, 3-18:1) + 1-acylglycerophosphocholine (18:0) | endoplasmic reticulum membrane | - | LRO1 [YNR008W] | -